One subsystem of 459 (emmaatlls/git_repository_emma), a genome-scale metabolic model of an organism or community that the file does not name: 6 reactions and 10 genes.
The model file names no subsystems; reactions are grouped by the subsystem or pathway that their identifiers have in BiGG, VMH, KEGG or MetaCyc, so a group may be only a fragment of its pathway.

1. UDP N acetylglucosamine diphosphorylase, EC 2.7.7.23
   N-Acetyl-D-glucosamine 1-phosphate + H+ + UTP <=> Diphosphate + UDP-N-acetyl-D-galactosamine  (cytosol)
   Genes: FOINLA_06841
   MetaNetX MNXR105047

2. Glutamine synthetase, EC 6.3.1.2
   ATP + L-Glutamate + Ammonium => ADP + L-Glutamine + H+ + Phosphate  (cytosol)
   Genes: FOINLA_01899 or FOINLA_04323 or FOINLA_05135 or FOINLA_06208
   Rhea 16169, 16170; KEGG R00253; MetaNetX MNXR100024

3. Glutaminase, EC 1.4.1.13, 1.4.7.1, 3.5.1.2, 3.5.1.38, 4.3.3.6, 6.3.4.2, 6.3.5.2, 6.3.5.4, 6.3.5.5
   L-Glutamine + H2O => L-Glutamate + Ammonium  (cytosol)
   Genes: FOINLA_02881 or FOINLA_04498
   Rhea 15889, 15890; KEGG R00256; MetaNetX MNXR100030

4. Glutamate dehydrogenase  NAD, EC 1.4.1.2, 1.4.1.3, 1.4.1.4
   L-Glutamate + H2O + Nicotinamide adenine dinucleotide <=> 2-Oxoglutarate + H+ + Nicotinamide adenine dinucleotide - reduced + Ammonium  (cytosol)
   Genes: FOINLA_02542
   Rhea 15133, 15134; KEGG R00243; MetaNetX MNXR100085

5. Glutamate synthase  NADH2, EC 1.4.1.14
   2-Oxoglutarate + L-Glutamine + H+ + Nicotinamide adenine dinucleotide - reduced => 2 L-Glutamate + Nicotinamide adenine dinucleotide  (cytosol)
   Genes: FOINLA_02036 and FOINLA_02037
   Rhea 13753, 13754; KEGG R00093; MetaNetX MNXR100289

6. Glutamate synthase (NADPH), EC 1.4.1.13
   2-Oxoglutarate + L-Glutamine + H+ + Nicotinamide adenine dinucleotide phosphate - reduced => 2 L-Glutamate + Nicotinamide adenine dinucleotide phosphate  (cytosol)
   Genes: FOINLA_02037 or (FOINLA_02036 and FOINLA_02037)
   Rhea 15501, 15502; KEGG R00114; MetaNetX MNXR100291

Subsystem: Glutamate metabolism